A KEGG organism pathway
Organism: Rhodococcus erythropolis PR4 (Prokaryotes > Bacteria > Actinomycetota > Rhodococcus)
Genes are placed on KEGG's reference pathway by orthology. The organism may not use every step.

Reaction sequence 1:
(1) Pyruvate => (S)-2-Acetolactate. (S)-2-Acetolactate + CO2 <=> 2 Pyruvate (R00226, EC 2.2.1.6). Catalysed by acetolactate synthase I/II/III large subunit: ilvB (RER_23970), RER_52180, RER_59500; acetolactate synthase I/III small subunit: ilvN (RER_23980).
(2) (S)-2-Acetolactate <=> 3-Hydroxy-3-methyl-2-oxobutanoic acid (R05071, EC 1.1.1.86). Catalysed by ketol-acid reductoisomerase: ilvC (RER_23990).
(3) 3-Hydroxy-3-methyl-2-oxobutanoic acid => (R)-2,3-Dihydroxy-3-methylbutanoate. (R)-2,3-Dihydroxy-3-methylbutanoate + NADP+ <=> 3-Hydroxy-3-methyl-2-oxobutanoic acid + NADPH + H+ (R04440, EC 1.1.1.86). Catalysed by ketol-acid reductoisomerase: ilvC.
  Alternative to steps 2-3: (S)-2-Acetolactate => (R)-2,3-Dihydroxy-3-methylbutanoate. (R)-2,3-Dihydroxy-3-methylbutanoate + NADP+ <=> (S)-2-Acetolactate + NADPH + H+ (R04439, EC 1.1.1.86). Catalysed by ketol-acid reductoisomerase: ilvC.
(4) (R)-2,3-Dihydroxy-3-methylbutanoate => 3-Methyl-2-oxobutanoic acid. (R)-2,3-Dihydroxy-3-methylbutanoate <=> 3-Methyl-2-oxobutanoic acid + H2O (R04441, EC 4.2.1.9). Catalysed by dihydroxy-acid dehydratase: ilvD (RER_23950), ilvD (RER_50540).
(5) 3-Methyl-2-oxobutanoic acid <=> L-Valine. L-Valine + 2-Oxoglutarate <=> 3-Methyl-2-oxobutanoic acid + L-Glutamate (R01214, EC 2.6.1.42). Catalysed by branched-chain amino acid aminotransferase: ilvE (RER_36130).
(6) New starting compound: 2-Oxobutanoate => (S)-2-Aceto-2-hydroxybutanoate. Pyruvate + 2-Oxobutanoate <=> (S)-2-Aceto-2-hydroxybutanoate + CO2 (R08648, EC 2.2.1.6). Catalysed by acetolactate synthase I/II/III large subunit: ilvB, RER_52180, RER_59500; acetolactate synthase I/III small subunit: ilvN.
(7) (S)-2-Aceto-2-hydroxybutanoate <=> (R)-3-Hydroxy-3-methyl-2-oxopentanoate (R05069, EC 1.1.1.86). Catalysed by ketol-acid reductoisomerase: ilvC.
(8) (R)-3-Hydroxy-3-methyl-2-oxopentanoate => (R)-2,3-Dihydroxy-3-methylpentanoate. (R)-2,3-Dihydroxy-3-methylpentanoate + NADP+ <=> (R)-3-Hydroxy-3-methyl-2-oxopentanoate + NADPH + H+ (R05068, EC 1.1.1.86). Catalysed by ketol-acid reductoisomerase: ilvC.
(9) (R)-2,3-Dihydroxy-3-methylpentanoate => (S)-3-Methyl-2-oxopentanoic acid. (R)-2,3-Dihydroxy-3-methylpentanoate <=> (S)-3-Methyl-2-oxopentanoic acid + H2O (R05070, EC 4.2.1.9). Catalysed by dihydroxy-acid dehydratase: ilvD.
(10) (S)-3-Methyl-2-oxopentanoic acid <=> L-Isoleucine. L-Isoleucine + 2-Oxoglutarate <=> (S)-3-Methyl-2-oxopentanoic acid + L-Glutamate (R02199, EC 2.6.1.42). Catalysed by branched-chain amino acid aminotransferase: ilvE.

Reaction sequence 2:
(1) Oxaloacetate + Acetyl-CoA => Citrate. Citrate + CoA <=> Acetyl-CoA + H2O + Oxaloacetate (R00351, EC 2.3.3.1, 2.3.3.5). Catalysed by citrate synthase: gltA (RER_46120), RER_46160; 2-methylcitrate synthase: prpC (RER_50290).
(2) Citrate => Isocitrate. Citrate <=> cis-Aconitate + H2O (R01325, EC 4.2.1.3). Catalysed by aconitate hydratase A / 2-methylisocitrate dehydratase: acn (RER_30680). Then: Isocitrate <=> cis-Aconitate + H2O (R01900, EC 4.2.1.3). Catalysed by aconitate hydratase A / 2-methylisocitrate dehydratase: acn. Alternatively: Citrate <=> Isocitrate (R01324, EC 4.2.1.3). Catalysed by aconitate hydratase A / 2-methylisocitrate dehydratase: acn.
(3) Isocitrate => 2-Oxoglutarate. Isocitrate + NADP+ <=> Oxalosuccinate + NADPH + H+ (R01899, EC 1.1.1.42). Catalysed by isocitrate dehydrogenase: icd (RER_20050). Then: Oxalosuccinate <=> 2-Oxoglutarate + CO2 (R00268, EC 1.1.1.42). Catalysed by isocitrate dehydrogenase: icd. Alternatively: Isocitrate + NADP+ <=> 2-Oxoglutarate + CO2 + NADPH + H+ (R00267, EC 1.1.1.42). Catalysed by isocitrate dehydrogenase: icd.

Reaction sequence 3:
(1) L-Glutamate => N-Acetyl-L-glutamate. Acetyl-CoA + L-Glutamate <=> CoA + N-Acetyl-L-glutamate (R00259, EC 2.3.1.1). Catalysed by amino-acid N-acetyltransferase: RER_27380; glutamate N-acetyltransferase / amino-acid N-acetyltransferase: argJ (RER_32830); N-acetylglutamate synthase: RER_14910.
(2) N-Acetyl-L-glutamate => N-Acetyl-L-glutamate 5-phosphate. ATP + N-Acetyl-L-glutamate <=> ADP + N-Acetyl-L-glutamate 5-phosphate (R02649, EC 2.7.2.8). Catalysed by acetylglutamate kinase: argB (RER_32820).
(3) N-Acetyl-L-glutamate 5-phosphate => N-Acetyl-L-glutamate 5-semialdehyde. N-Acetyl-L-glutamate 5-semialdehyde + Orthophosphate + NADP+ <=> N-Acetyl-L-glutamate 5-phosphate + NADPH + H+ (R03443, EC 1.2.1.38). Catalysed by N-acetyl-gamma-glutamyl-phosphate reductase: argC (RER_32840).
(4) N-Acetyl-L-glutamate 5-semialdehyde => N-Acetylornithine. N-Acetylornithine + 2-Oxoglutarate <=> N-Acetyl-L-glutamate 5-semialdehyde + L-Glutamate (R02283, EC 2.6.1.11). Catalysed by acetylornithine/N-succinyldiaminopimelate aminotransferase: argD (RER_32810).
(5) N-Acetylornithine => L-Ornithine. N-Acetylornithine + H2O <=> Acetate + L-Ornithine (R00669, EC 3.5.1.16). Catalysed by acetylornithine deacetylase: argE (RER_03540). Alternatively: N-Acetylornithine + L-Glutamate <=> L-Ornithine + N-Acetyl-L-glutamate (R02282, EC 2.3.1.35). Catalysed by glutamate N-acetyltransferase / amino-acid N-acetyltransferase: argJ.

Reaction sequence 4:
(1) 3-Methyl-2-oxobutanoic acid + Acetyl-CoA => alpha-Isopropylmalate. alpha-Isopropylmalate + CoA <=> Acetyl-CoA + 3-Methyl-2-oxobutanoic acid + H2O (R01213, EC 2.3.3.13). Catalysed by 2-isopropylmalate synthase: leuA (RER_04110), leuA (RER_10720).
(2) alpha-Isopropylmalate => (2R,3S)-3-Isopropylmalate. alpha-Isopropylmalate <=> 2-Isopropylmaleate + H2O (R03968, EC 4.2.1.33). Catalysed by 3-isopropylmalate/(R)-2-methylmalate dehydratase large subunit: leuC (RER_24080); 3-isopropylmalate/(R)-2-methylmalate dehydratase small subunit: leuD (RER_24090). Then: (2R,3S)-3-Isopropylmalate <=> 2-Isopropylmaleate + H2O (R04001, EC 4.2.1.33). Catalysed by 3-isopropylmalate/(R)-2-methylmalate dehydratase large subunit: leuC; 3-isopropylmalate/(R)-2-methylmalate dehydratase small subunit: leuD.
(3) (2R,3S)-3-Isopropylmalate => 4-Methyl-2-oxopentanoate. (2R,3S)-3-Isopropylmalate + NAD+ <=> (2S)-2-Isopropyl-3-oxosuccinate + NADH + H+ (R04426, EC 1.1.1.85). Catalysed by 3-isopropylmalate dehydrogenase: leuB (RER_24010), RER_33170. Then: 4-Methyl-2-oxopentanoate + CO2 <=> (2S)-2-Isopropyl-3-oxosuccinate (R01652). Non-enzymatic.

Reaction sequence 5:
(1) L-Aspartate => 4-Phospho-L-aspartate. ATP + L-Aspartate <=> ADP + 4-Phospho-L-aspartate (R00480, EC 2.7.2.4). Catalysed by aspartate kinase: ask (RER_04140).
(2) 4-Phospho-L-aspartate => L-Aspartate 4-semialdehyde. L-Aspartate 4-semialdehyde + Orthophosphate + NADP+ <=> 4-Phospho-L-aspartate + NADPH + H+ (R02291, EC 1.2.1.11). Catalysed by aspartate-semialdehyde dehydrogenase: asd (RER_04150).
(3) L-Aspartate 4-semialdehyde => L-2,4-Diaminobutanoate. L-Glutamate + L-Aspartate 4-semialdehyde <=> 2-Oxoglutarate + L-2,4-Diaminobutanoate (R06977, EC 2.6.1.76). Catalysed by diaminobutyrate-2-oxoglutarate transaminase: ectB (RER_37860).
(4) L-2,4-Diaminobutanoate => N(gamma)-Acetyldiaminobutyrate. L-2,4-Diaminobutanoate + Acetyl-CoA <=> N(gamma)-Acetyldiaminobutyrate + CoA (R06978, EC 2.3.1.178). Catalysed by L-2,4-diaminobutyric acid acetyltransferase: ectA (RER_37850).
(5) N(gamma)-Acetyldiaminobutyrate => Ectoine. N(gamma)-Acetyldiaminobutyrate <=> H2O + Ectoine (R06979, EC 4.2.1.108). Catalysed by L-ectoine synthase: ectC (RER_37870).

Reaction sequence 6 (genes listed for only part of it):
(1) Pyruvate => (R)-2-Methylmalate. Reaction R07399. No gene is listed for this step.
(2) (R)-2-Methylmalate => 2-Methylmaleate. (R)-2-Methylmalate <=> 2-Methylmaleate + H2O (R03896, EC 4.2.1.35). Catalysed by 3-isopropylmalate/(R)-2-methylmalate dehydratase large subunit: leuC; 3-isopropylmalate/(R)-2-methylmalate dehydratase small subunit: leuD.
(3) 2-Methylmaleate => D-erythro-3-Methylmalate. 2-Methylmaleate + H2O <=> D-erythro-3-Methylmalate (R03898, EC 4.2.1.35). Catalysed by 3-isopropylmalate/(R)-2-methylmalate dehydratase large subunit: leuC; 3-isopropylmalate/(R)-2-methylmalate dehydratase small subunit: leuD.
(4) D-erythro-3-Methylmalate => 2-Oxobutanoate. 2-Oxobutanoate + CO2 + NADH + H+ <=> D-erythro-3-Methylmalate + NAD+ (R00994, EC 1.1.1.85). Catalysed by 3-isopropylmalate dehydrogenase: leuB, RER_33170.

Further reactions:
  2-Oxoglutarate <=> L-Glutamate. L-Alanine + 2-Oxoglutarate <=> Pyruvate + L-Glutamate (R00258, EC 2.6.1.2). Catalysed by alanine-synthesizing transaminase: RER_10480, RER_13320.
  Links 2-Oxoglutarate + L-Phenylalanine and L-Glutamate + Phenylpyruvate. L-Phenylalanine + 2-Oxoglutarate <=> Phenylpyruvate + L-Glutamate (R00694, EC 2.6.1.1). Catalysed by aspartate aminotransferase: RER_03070.
  Links 2-Oxoglutarate + L-Tyrosine and L-Glutamate + 3-(4-Hydroxyphenyl)pyruvate. L-Tyrosine + 2-Oxoglutarate <=> 3-(4-Hydroxyphenyl)pyruvate + L-Glutamate (R00734, EC 2.6.1.1). Catalysed by aspartate aminotransferase: RER_03070.
  2-Oxoglutarate => Succinyl-CoA. 2-Oxoglutarate + CoA + NAD+ <=> Succinyl-CoA + CO2 + NADH + H+ (R08549, EC 1.2.1.105). Catalysed by dihydrolipoyl dehydrogenase: lpd (RER_15390), lpd (RER_45940), lpd (RER_59830); multifunctional 2-oxoglutarate metabolism enzyme: sucA (RER_41220).
  2-Oxoadipate => Glutaryl-CoA. 2-Oxoadipate + CoA + NAD+ <=> Glutaryl-CoA + CO2 + NADH + H+ (R01933, EC 1.2.1.-). Catalysed by dihydrolipoyl dehydrogenase: lpd.
  2-Oxoadipate <=> L-2-Aminoadipate. L-2-Aminoadipate + 2-Oxoglutarate <=> 2-Oxoadipate + L-Glutamate (R01939, EC 2.6.1.39). Catalysed by 2-aminoadipate transaminase: RER_20820.
  Pyruvate => Acetyl-CoA. Pyruvate + CoA + NAD+ <=> Acetyl-CoA + CO2 + NADH + H+ (R00209, EC 1.2.1.104). Catalysed by pyruvate dehydrogenase E1 component: RER_00600, aceE (RER_36700); dihydrolipoyl dehydrogenase: lpd; pyruvate dehydrogenase E2 component (dihydrolipoyllysine-residue acetyltransferase): RER_36170, acoC (RER_45950).
  3-Methyl-2-oxobutanoic acid => 2-Methylpropanoyl-CoA. 3-Methyl-2-oxobutanoic acid + CoA + NAD+ <=> 2-Methylpropanoyl-CoA + CO2 + NADH + H+ (R01210, EC 1.2.1.25). Catalysed by 2-oxoisovalerate dehydrogenase E1 component subunit alpha: RER_39920, RER_59860; 2-oxoisovalerate dehydrogenase E1 component subunit beta: RER_39930, RER_59850; dihydrolipoyl dehydrogenase: lpd; 2-oxoisovalerate dehydrogenase E2 component (dihydrolipoyl transacylase): RER_39940, RER_59840; 2-oxoisovalerate dehydrogenase E1 component: acoA_acoB (RER_04420).
  2-Oxobutanoate <=> (S)-2-Aminobutanoate. (S)-2-Aminobutanoate + 2-Oxoglutarate <=> 2-Oxobutanoate + L-Glutamate (R10991, EC 2.6.1.42). Catalysed by branched-chain amino acid aminotransferase: ilvE.
  (S)-3-Methyl-2-oxopentanoic acid => (S)-2-Methylbutanoyl-CoA. (S)-3-Methyl-2-oxopentanoic acid + CoA + NAD+ <=> (S)-2-Methylbutanoyl-CoA + CO2 + NADH + H+ (R03171, EC 1.2.1.25). Catalysed by 2-oxoisovalerate dehydrogenase E1 component subunit alpha: RER_39920, RER_59860; 2-oxoisovalerate dehydrogenase E1 component subunit beta: RER_39930, RER_59850; dihydrolipoyl dehydrogenase: lpd; 2-oxoisovalerate dehydrogenase E2 component (dihydrolipoyl transacylase): RER_39940, RER_59840; 2-oxoisovalerate dehydrogenase E1 component: acoA_acoB.
  Oxaloacetate <=> L-Aspartate. L-Aspartate + 2-Oxoglutarate <=> Oxaloacetate + L-Glutamate (R00355, EC 2.6.1.1). Catalysed by aspartate aminotransferase: RER_03070.
  alpha-Isopropylmalate => (2R,3S)-3-Isopropylmalate. (2R,3S)-3-Isopropylmalate <=> alpha-Isopropylmalate (R10170, EC 4.2.1.33). Catalysed by 3-isopropylmalate/(R)-2-methylmalate dehydratase large subunit: leuC; 3-isopropylmalate/(R)-2-methylmalate dehydratase small subunit: leuD.
  (2R,3S)-3-Isopropylmalate => 4-Methyl-2-oxopentanoate. (2R,3S)-3-Isopropylmalate + NAD+ <=> 4-Methyl-2-oxopentanoate + CO2 + NADH + H+ (R10052, EC 1.1.1.85). Catalysed by 3-isopropylmalate dehydrogenase: leuB, RER_33170.
  4-Methyl-2-oxopentanoate <=> L-Leucine. L-Leucine + 2-Oxoglutarate <=> 4-Methyl-2-oxopentanoate + L-Glutamate (R01090, EC 2.6.1.42). Catalysed by branched-chain amino acid aminotransferase: ilvE.
  4-Methyl-2-oxopentanoate => 3-Methylbutanoyl-CoA. 4-Methyl-2-oxopentanoate + CoA + NAD+ <=> 3-Methylbutanoyl-CoA + CO2 + NADH + H+ (R01651, EC 1.2.1.25). Catalysed by 2-oxoisovalerate dehydrogenase E1 component subunit alpha: RER_39920, RER_59860; 2-oxoisovalerate dehydrogenase E1 component subunit beta: RER_39930, RER_59850; dihydrolipoyl dehydrogenase: lpd; 2-oxoisovalerate dehydrogenase E2 component (dihydrolipoyl transacylase): RER_39940, RER_59840; 2-oxoisovalerate dehydrogenase E1 component: acoA_acoB.
  L-Alanine <=> Pyruvate. L-Alanine + Glyoxylate <=> Pyruvate + Glycine (R00369, EC 2.6.1.-). Catalysed by 2-aminoadipate transaminase: RER_20820.
  2-(2'-Methylthio)ethylmalic acid <=> 3-(2'-Methylthio)ethylmalic acid (R08620, EC 4.2.1.170). Catalysed by 3-isopropylmalate/(R)-2-methylmalate dehydratase large subunit: leuC.
  Links 2-Oxo-5-methylthiopentanoic acid and Homomethionine. 2-Oxo-5-methylthiopentanoic acid + L-Amino acid <=> Homomethionine + 2-Oxo acid (R08622, EC 2.6.1.-). Catalysed by branched-chain amino acid aminotransferase: ilvE.
  2-(3'-Methylthio)propylmalic acid <=> 3-(3'-Methylthio)propylmalic acid (R08624, EC 4.2.1.170). Catalysed by 3-isopropylmalate/(R)-2-methylmalate dehydratase large subunit: leuC.
  Links 2-Oxo-6-methylthiohexanoic acid and Dihomomethionine. 2-Oxo-6-methylthiohexanoic acid + L-Amino acid <=> Dihomomethionine + 2-Oxo acid (R08626, EC 2.6.1.-). Catalysed by branched-chain amino acid aminotransferase: ilvE.
  2-(4'-Methylthio)butylmalic acid <=> 3-(4'-Methylthio)butylmalic acid (R08628, EC 4.2.1.170). Catalysed by 3-isopropylmalate/(R)-2-methylmalate dehydratase large subunit: leuC.
  2-(5'-Methylthio)pentylmalic acid <=> 3-(5'-Methylthio)pentylmalic acid (R08634, EC 4.2.1.170). Catalysed by 3-isopropylmalate/(R)-2-methylmalate dehydratase large subunit: leuC.
  2-(6'-Methylthio)hexylmalic acid <=> 3-(6'-Methylthio)hexylmalic acid (R08641, EC 4.2.1.170). Catalysed by 3-isopropylmalate/(R)-2-methylmalate dehydratase large subunit: leuC.
  2-(7'-Methylthio)heptylmalic acid <=> 3-(7'-Methylthio)heptylmalic acid (R08645, EC 4.2.1.170). Catalysed by 3-isopropylmalate/(R)-2-methylmalate dehydratase large subunit: leuC.

The pathway described above: 2-Oxocarboxylic acid metabolism - Rhodococcus erythropolis PR4
KEGG pathway rer01210
Class: Pathway map

Modules complete in this genome:
  Valine/isoleucine biosynthesis, pyruvate => valine / 2-oxobutanoate => isoleucine (M00019)
  Ornithine biosynthesis, glutamate => ornithine (M00028)
  Ectoine biosynthesis, aspartate => ectoine (M00033)
  Citrate cycle, first carbon oxidation, oxaloacetate => 2-oxoglutarate (M00010)
  Citrate cycle, second carbon oxidation, 2-oxoglutarate => oxaloacetate (M00011)
  Leucine biosynthesis, 2-oxoisovalerate => 2-oxoisocaproate (M00432)
  Pyruvate oxidation, pyruvate => acetyl-CoA (M00307)
